A KEGG organism pathway
Organism: Burkholderia oklahomensis C6786 (Prokaryotes > Bacteria > Betaproteobacteria > Burkholderia)
The steps and any description are KEGG's general ones. This genome's genes are matched to them by orthology.

Reactions
* D-Glucose 1-phosphate => UDP-glucose. UTP + D-Glucose 1-phosphate <=> Diphosphate + UDP-glucose (R00289, EC 2.7.7.9). Catalysed by UTP--glucose-1-phosphate uridylyltransferase: galU (BG90_2296), galU (BG90_3641), galU (BG90_4708).
* D-Glucose 1-phosphate <=> D-Glucose 6-phosphate (R08639, EC 5.4.2.2). Catalysed by phosphomannomutase / phosphoglucomutase: BG90_2407.
* D-Glucose => D-Glucose 6-phosphate. ATP + D-Glucose <=> ADP + D-Glucose 6-phosphate (R00299, EC 2.7.1.2). Catalysed by glucokinase: glk (BG90_2465).
* alpha,alpha-Trehalose => D-Glucose. alpha,alpha-Trehalose + H2O <=> 2 D-Glucose (R00010, EC 3.2.1.28). Catalysed by alpha,alpha-trehalase: BG90_5840.
* D-Glucose 6-phosphate <=> D-Fructose 6-phosphate (R00771, EC 5.3.1.9). Catalysed by glucose-6-phosphate isomerase: BG90_3104.
* UDP-glucose + D-Glucose 6-phosphate => alpha,alpha'-Trehalose 6-phosphate. UDP-glucose + alpha-D-Glucose 6-phosphate <=> UDP + alpha,alpha'-Trehalose 6-phosphate (R02737, EC 2.4.1.15). Catalysed by trehalose 6-phosphate synthase: otsA (BG90_2687), otsA (BG90_547).
* alpha,alpha'-Trehalose 6-phosphate => alpha,alpha-Trehalose. alpha,alpha'-Trehalose 6-phosphate + H2O <=> alpha,alpha-Trehalose + Orthophosphate (R02778, EC 3.1.3.12). Catalysed by trehalose 6-phosphate phosphatase: otsB (BG90_2686).
* Cellobiose => D-Glucose. Cellobiose + H2O <=> 2 D-Glucose (R00306, EC 3.2.1.21). Catalysed by beta-glucosidase: BG90_4768.
* Cellodextrin => Cellobiose + D-Glucose. Cellodextrin + (n-2) H2O <=> (n-2) D-Glucose + Cellobiose (R02887, EC 3.2.1.21). Catalysed by beta-glucosidase: BG90_4768.
* Starch => D-Glucose. Starch + H2O <=> D-Glucose + Starch (R01790, EC 3.2.1.3). Catalysed by glucoamylase: ga1 (BG90_4237).
* Maltose => D-Glucose + beta-D-Glucose 1-phosphate. Maltose + Orthophosphate <=> D-Glucose + beta-D-Glucose 1-phosphate (R01555, EC 2.4.1.8). Catalysed by maltose phosphorylase: BG90_11.
* Dextrin => D-Glucose. Dextrin + H2O <=> D-Glucose + Dextrin (R01791, EC 3.2.1.3). Catalysed by glucoamylase: ga1.
* D-Fructose => D-Fructose 6-phosphate. ATP + D-Fructose <=> ADP + D-Fructose 6-phosphate (R00760, EC 2.7.1.4). Catalysed by fructokinase: BG90_1278, BG90_805.
* Sucrose => Levan + D-Glucose. D-Glucose + Levan <=> Sucrose + Levan (R05140, EC 2.4.1.10). Catalysed by levansucrase: lsdA (BG90_5946).
* UDP-glucose => Cellulose. UDP-glucose + Cellulose <=> UDP + Cellulose (R02889, EC 2.4.1.12). Catalysed by cellulose synthase (UDP-forming): bcsA (BG90_4927).
* beta-D-Glucoside => D-Glucose. beta-D-Glucoside + H2O <=> D-Glucose + ROH (R03527, EC 3.2.1.21). Catalysed by beta-glucosidase: BG90_4768.

The pathway described above: Starch and sucrose metabolism - Burkholderia oklahomensis C6786
KEGG pathway boc00500
Class: Metabolism > Carbohydrate metabolism
